# Butanoate metabolism - Thermococcus sp. AM4
KEGG pathway tha00650
Organism: Thermococcus sp. AM4 (Prokaryotes > Archaea > Methanobacteriota > Thermococcus)
Derived from the reference map by orthology, which does not show that the pathway is active here.
Class: Metabolism > Carbohydrate metabolism

Reactions:
* Acetyl-CoA <=> Acetoacetyl-CoA. 2 Acetyl-CoA <=> CoA + Acetoacetyl-CoA (R00238, EC 2.3.1.9). Catalysed by acetyl-CoA C-acetyltransferase: TAM4_466.
* Acetoacetyl-CoA + Acetyl-CoA => (S)-3-Hydroxy-3-methylglutaryl-CoA. (S)-3-Hydroxy-3-methylglutaryl-CoA + CoA <=> Acetyl-CoA + H2O + Acetoacetyl-CoA (R01978, EC 2.3.3.10). Catalysed by hydroxymethylglutaryl-CoA synthase: TAM4_592.
* 4-Aminobutanoate <=> Succinate semialdehyde. 4-Aminobutanoate + 2-Oxoglutarate <=> Succinate semialdehyde + L-Glutamate (R01648, EC 2.6.1.19). Catalysed by 4-aminobutyrate aminotransferase: TAM4_1225, TAM4_1269.
* Pyruvate => Acetyl-CoA. 2 Reduced ferredoxin + Acetyl-CoA + CO2 + 2 H+ <=> 2 Oxidized ferredoxin + Pyruvate + CoA (R01196, EC 1.2.7.1, 1.2.7.11). Catalysed by pyruvate ferredoxin oxidoreductase alpha subunit: TAM4_1335; pyruvate ferredoxin oxidoreductase beta subunit: TAM4_1386; pyruvate ferredoxin oxidoreductase delta subunit: TAM4_1397; 2-oxoglutarate/2-oxoacid ferredoxin oxidoreductase subunit alpha: TAM4_1882, TAM4_2160; 2-oxoglutarate/2-oxoacid ferredoxin oxidoreductase subunit beta: TAM4_1941, TAM4_2188; 2-oxoisovalerate/pyruvate ferredoxin oxidoreductase gamma subunit: TAM4_1107.
* Maleic acid <=> Fumarate (R01087, EC 5.2.1.1). Catalysed by maleate isomerase: TAM4_1581.
* Glutaconyl-1-CoA => Crotonoyl-CoA. Glutaconyl-1-CoA <=> Crotonoyl-CoA + CO2 (R03028, EC 1.3.8.6, 7.2.4.5). Catalysed by carboxybiotin decarboxylase: TAM4_214; glutaconyl-CoA/methylmalonyl-CoA decarboxylase subunit gamma: TAM4_33; glutaconyl-CoA/methylmalonyl-CoA decarboxylase subunit delta: TAM4_386.
